KEGGModel (opencobra/cobratoolbox): Inositol phosphate metabolism
Organism: an organism or community that the file does not name
43 reactions.
The model file names no subsystems; reactions are grouped by the subsystem or pathway that their identifiers have in BiGG, VMH, KEGG or MetaCyc, so a group may be only a fragment of its pathway.

1. 2,4,6/3,5-Pentahydroxycyclohexanone hydro-lyase (R02782)
   2-Inosose <-> H2O + DKDI  (cytosol)

2. rxn12147 (R08603)
   H2O + DKDI <-> 5-Deoxy glucuronic acid  (cytosol)

3. rxn12146 (R08503)
   5-Deoxy glucuronic acid <-> 5-Dehydro-2-deoxy-D-gluconate  (cytosol)

4. ATP:5-dehydro-2-deoxy-D-gluconate 6-phosphotransferase (R05661)
   ATP C10H12N5O13P3 + 5-Dehydro-2-deoxy-D-gluconate <-> ADP C10H12N5O10P2 + DKHP  (cytosol)

5. 5-Dehydro-2-deoxy-D-glyconate-6-phosphate (R05378)
   DKHP <-> msa + dhap  (cytosol)

6. D-myo-Inositol-1,3-bisphosphate 3-phosphohydrolase (R03330)
   H2O + mi13p <-> Phosphate + mi1p-D  (cytosol)

7. ATP:myo-inositol 1-phosphotransferase (R01182)
   ATP C10H12N5O13P3 + Myo-Inositol <-> ADP C10H12N5O10P2 + mi1p-D  (cytosol)

8. myo-Inositol 1-phosphate phosphahydrolase (R01185)
   H2O + mi1p-D <-> Phosphate + Myo-Inositol  (cytosol)

9. myo-Inositol 4-phosphate phosphahydrolase (R01186)
   H2O + Inositol 4-phosphate <-> Phosphate + Myo-Inositol  (cytosol)

10. S-Adenosyl-L-methionine:myo-inositol 1-O-methyltransferase (R01188)
   amet + Myo-Inositol <-> S-Adenosyl-L-homocysteine + 1-O-Methyl-myo-inositol  (cytosol)

11. S-Adenosyl-L-methionine:myo-inositol 3-O-methyltransferase (R01189)
   amet + Myo-Inositol <-> S-Adenosyl-L-homocysteine + 3-O-Methyl-myo-inositol  (cytosol)

12. CDPdiacylglycerol:myo-inositol 3-phosphatidyltransferase (R01802)
   Myo-Inositol + CDP-diacylglycerol <-> CMP C9H12N3O8P + Phosphatidylinositol  (cytosol)

13. 1-Phosphatidyl-D-myo-inositol inositolphosphohydrolase (R03332)
   H2O + Phosphatidylinositol <-> mi1p-D + 1,2-Diacyl-sn-glycerol  (cytosol)

14. 1-Phosphatidyl-1D-myo-inositol-4,5-bisphosphate (R03435)
   H2O + Phosphatidylinositol-4,5-bisphosphate <-> 1,2-Diacyl-sn-glycerol + Ins(1,4,5)P3  (cytosol)

15. D-myo-Inositol-1,4,5-trisphosphate 5-phosphohydrolase (R03394)
   H2O + Ins(1,4,5)P3 <-> Phosphate + Inositol 1,4-bisphosphate  (cytosol)

16. D-myo-Inositol-1,4-bisphosphate 1-phosphohydrolase (R03393)
   H2O + Inositol 1,4-bisphosphate <-> Phosphate + Inositol 4-phosphate  (cytosol)

17. ATP:1D-myo-inositol-1,4,5-trisphosphate 3-phosphotransferase (R03433)
   ATP C10H12N5O13P3 + Ins(1,4,5)P3 <-> ADP C10H12N5O10P2 + Inositol 1,3,4,5-tetrakisphosphate  (cytosol)

18. ATP:1D-myo-inositol-1,3,4-trisphosphate 5-phosphotransferase (R03428)
   ATP C10H12N5O13P3 + Inositol 1,3,4-trisphosphate <-> ADP C10H12N5O10P2 + Inositol 1,3,4,5-tetrakisphosphate  (cytosol)

19. D-myo-Inositol 1,3,4,5-tetrakisphosphate 5-phosphohydrolase (R03430)
   H2O + Inositol 1,3,4,5-tetrakisphosphate <-> Phosphate + Inositol 1,3,4-trisphosphate  (cytosol)

20. D-myo-Inositol 1,3,4-trisphosphate 1-phosphohydrolase (R03427)
   H2O + Inositol 1,3,4-trisphosphate <-> Phosphate + 1D-myo-Inositol 3,4-bisphosphate  (cytosol)

21. D-myo-Inositol-3,4-bisphosphate 4-phosphohydrolase (R04372)
   H2O + 1D-myo-Inositol 3,4-bisphosphate <-> Phosphate + Inositol 3-phosphate  (cytosol)

22. ATP:1D-myo-inositol-1,3,4-trisphosphate 6-phosphotransferase (R03429)
   ATP C10H12N5O13P3 + Inositol 1,3,4-trisphosphate <-> ADP C10H12N5O10P2 + Inositol 1,3,4,6-tetrakisphosphate  (cytosol)

23. ATP:1D-myo-inositol-1,3,4,6-tetrakisphosphate 5-phosphotransferase (R03478)
   ATP C10H12N5O13P3 + Inositol 1,3,4,6-tetrakisphosphate <-> ADP C10H12N5O10P2 + Inositol 1,3,4,5,6-pentakisphosphate  (cytosol)

24. ATP:1D-myo-inositol-3,4,5,6-tetrakisphosphate 1-phosphotransferase (R03479)
   ATP C10H12N5O13P3 + Inositol 3,4,5,6-tetrakisphosphate <-> ADP C10H12N5O10P2 + Inositol 1,3,4,5,6-pentakisphosphate  (cytosol)

25. ATP:1D-myo-inositol 1,3,4,5,6-pentakisphosphate 2-phosphotransferase (R05202)
   ADP C10H12N5O10P2 + Myo-Inositol hexakisphosphate <-> ATP C10H12N5O13P3 + Inositol 1,3,4,5,6-pentakisphosphate  (cytosol)

26. ATP:1D-myo-inositol-1,4,5-trisphosphate 6-phosphotransferase (R05801)
   ATP C10H12N5O13P3 + Inositol 1,4,5,6-tetrakisphosphate <-> ADP C10H12N5O10P2 + Inositol 1,3,4,5,6-pentakisphosphate  (cytosol)

27. D-myo-Inositol 1,3,4,5-tetrakisphosphate 3-phosphohydrolase (R03434)
   H2O + Inositol 1,3,4,5-tetrakisphosphate <-> Phosphate + Ins(1,4,5)P3  (cytosol)

28. ATP:1D-myo-inositol-1,4,5-trisphosphate 6-phosphotransferase (R05800)
   ATP C10H12N5O13P3 + Ins(1,4,5)P3 <-> ADP C10H12N5O10P2 + Inositol 1,4,5,6-tetrakisphosphate  (cytosol)

29. ATP:1-Phosphatidyl-1D-myo-inositol 4-phosphotransferase (R03361)
   ATP C10H12N5O13P3 + Phosphatidylinositol <-> ADP C10H12N5O10P2 + Phosphatidylinositol 4-phosphate  (cytosol)

30. ATP:1-phosphatidyl-1D-myo-inositol-4-phosphate 5-phosphotransferase (R03469)
   ATP C10H12N5O13P3 + Phosphatidylinositol 4-phosphate <-> ADP C10H12N5O10P2 + Phosphatidylinositol-4,5-bisphosphate  (cytosol)

31. Phosphatidyl-myo-inositol-4,5-bisphosphate 4-phosphohydrolase (R04404)
   H2O + Phosphatidylinositol-4,5-bisphosphate <-> Phosphate + Phosphatidylinositol 4-phosphate  (cytosol)

32. ATP:1-phosphatidyl-1D-myo-inositol-4-phosphate 3-phosphotransferase (R05795)
   ATP C10H12N5O13P3 + Phosphatidylinositol 4-phosphate <-> ADP C10H12N5O10P2 + 1-Phosphatidyl-1D-myo-inositol 3,4-bisphosphate  (cytosol)

33. 1-phosphatidyl-1D-myo-inositol-3,4-bisphosphate 4-phosphohydrolase (R07299)
   H2O + 1-Phosphatidyl-1D-myo-inositol 3,4-bisphosphate <-> Phosphate + 1-Phosphatidyl-1D-myo-inositol 3-phosphate  (cytosol)

34. ATP:1-phosphatidyl-1D-myo-inositol 3-phosphotransferase (R03362)
   ATP C10H12N5O13P3 + Phosphatidylinositol <-> ADP C10H12N5O10P2 + 1-Phosphatidyl-1D-myo-inositol 3-phosphate  (cytosol)

35. 1-Phosphatidyl-1D-myo-inositol 3-phosphate 3-phosphohydrolase (R03363)
   H2O + 1-Phosphatidyl-1D-myo-inositol 3-phosphate <-> Phosphate + Phosphatidylinositol  (cytosol)

36. rxn11999 (R04504)
   2 ATP C10H12N5O13P3 + 1-Phosphatidyl-1D-myo-inositol 3-phosphate <-> 2 ADP C10H12N5O10P2 + Phosphatidylinositol-3,4,5-trisphosphate  (cytosol)

37. Phosphatidylinositol-3,4,5-trisphosphate 3-phosphohydrolase (R04513)
   H2O + Phosphatidylinositol-3,4,5-trisphosphate <-> Phosphate + Phosphatidylinositol-4,5-bisphosphate  (cytosol)

38. ATP:1-phosphatidyl-1D-myo-inositol-4,5-bisphosphate (R04545)
   ATP C10H12N5O13P3 + Phosphatidylinositol-4,5-bisphosphate <-> ADP C10H12N5O10P2 + Phosphatidylinositol-3,4,5-trisphosphate  (cytosol)

39. ATP:1-phosphatidyl-1D-myo-inositol-5-phosphate 4-phosphotransferase (R05803)
   ATP C10H12N5O13P3 + 1-Phosphatidyl-1D-myo-inositol 5-phosphate <-> ADP C10H12N5O10P2 + Phosphatidylinositol-4,5-bisphosphate  (cytosol)

40. ATP:1-phosphatidyl-1D-myo-inositol-3-phosphate 5-phosphotransferase (R05802)
   ATP C10H12N5O13P3 + 1-Phosphatidyl-1D-myo-inositol 3-phosphate <-> ADP C10H12N5O10P2 + 1-Phosphatidyl-1D-myo-inositol 3,5-bisphosphate  (cytosol)

41. myo-Inositol-hexakisphosphate 3-phosphohydrolase (R03371)
   H2O + Myo-Inositol hexakisphosphate <-> Phosphate + Inositol 1,2,4,5,6-pentakisphosphate  (cytosol)

42. myo-Inositol-hexakisphosphate 6-phosphohydrolase (R03372)
   H2O + Myo-Inositol hexakisphosphate <-> Phosphate + Inositol 1,2,3,5,6-pentakisphosphate  (cytosol)

43. ATP:5-dehydro-2-deoxy-D-gluconate 6-phosphotransferase (R04351)
   ATP C10H12N5O13P3 + 5-Dehydro-2-deoxy-D-gluconate <-> ADP C10H12N5O10P2 + DKHP  (cytosol)